One subsystem of gapseq_com (YunliEricHsieh/IMIC), a genome-scale metabolic model of an organism or community that the file does not name: 16 reactions and 53 genes.
The model file names no subsystems; reactions are grouped by the subsystem or pathway that their identifiers have in BiGG, VMH, KEGG or MetaCyc, so a group may be only a fragment of its pathway.

1. L-Tryptophan:2-oxoglutarate aminotransferase
   2-Oxoglutarate-c0 + L-Tryptophan-c0 -> Indolepyruvate-c0 + L-Glutamate-c0  (c 8)

2. L-Tryptophan:2-oxoglutarate aminotransferase
   Indolepyruvate-c0 + L-Glutamate-c0 -> 2-Oxoglutarate-c0 + L-Tryptophan-c0  (c 8)
   Genes: HLX50_04925

3. 5-Hydroxy-L-tryptophan:2-oxoglutarate aminotransferase
   2-Oxoglutarate-c0 + 5-Hydroxy-L-tryptophan-c0 -> 5-Hydroxyindolepyruvate-c0 + L-Glutamate-c0  (c 8)
   Genes: (HLX50_01275 and (HLX50_02025 or HLX50_02140 or HLX50_04245 or HLX50_05355 or HLX50_06070 or HLX50_08055 or HLX50_08315 or HLX50_08810 or HLX50_09540 or HLX50_09770 or HLX50_09775 or HLX50_09810 or HLX50_10420 or HLX50_10870 or HLX50_11865 or HLX50_12035 or HLX50_12590 or HLX50_12600 or HLX50_12605 or HLX50_12615 or HLX50_12620 or HLX50_12630 or HLX50_12875 or HLX50_12880 or HLX50_16200 or HLX50_18945 or HLX50_19225 or HLX50_20600 or HLX50_20680 or HLX50_20705 or HLX50_22920 or HLX50_24185 or HLX50_24845) and (HLX50_04175 or HLX50_10145 or HLX50_21100) and HLX50_04790 and HLX50_12595 and HLX50_20985) or HLX50_10275

4. 5-Hydroxy-L-tryptophan:2-oxoglutarate aminotransferase
   5-Hydroxyindolepyruvate-c0 + L-Glutamate-c0 -> 2-Oxoglutarate-c0 + 5-Hydroxy-L-tryptophan-c0  (c 8)
   Genes: HLX50_19445

5. Indolelactate:NAD+ oxidoreductase
   H+-c0 + NADH-c0 + Indolepyruvate-c0 -> Indolelactate-c0 + NAD-c0  (c 8)
   Genes: HLX50_10965

6. Indolelactate:NAD+ oxidoreductase
   Indolelactate-c0 + NAD-c0 -> H+-c0 + NADH-c0 + Indolepyruvate-c0  (c 8)
   Genes: (HLX50_01275 and (HLX50_02025 or HLX50_02140 or HLX50_04245 or HLX50_05355 or HLX50_06070 or HLX50_08055 or HLX50_08315 or HLX50_08810 or HLX50_09540 or HLX50_09770 or HLX50_09775 or HLX50_09810 or HLX50_10420 or HLX50_10870 or HLX50_11865 or HLX50_12035 or HLX50_12590 or HLX50_12600 or HLX50_12605 or HLX50_12615 or HLX50_12620 or HLX50_12630 or HLX50_12875 or HLX50_12880 or HLX50_16200 or HLX50_18945 or HLX50_19225 or HLX50_20600 or HLX50_20680 or HLX50_20705 or HLX50_22920 or HLX50_24185 or HLX50_24845) and (HLX50_04175 or HLX50_10145 or HLX50_21100) and HLX50_04790 and HLX50_12595 and HLX50_20985) or HLX50_10275

7. Phenyllactate:NAD+ oxidoreductase
   H+-c0 + NADH-c0 + Phenylpyruvate-c0 -> PLCT-c0 + NAD-c0  (c 8)
   Genes: HLX50_08465 or HLX50_19205

8. Phenyllactate:NAD+ oxidoreductase
   PLCT-c0 + NAD-c0 -> H+-c0 + NADH-c0 + Phenylpyruvate-c0  (c 8)
   Genes: HLX50_11720

9. 4-hydroxyphenyllactate:NAD+ oxidoreductase
   H+-c0 + NADH-c0 + p-hydroxyphenylpyruvate-c0 -> NAD-c0 + HPL-c0  (c 8)
   Genes: HLX50_06165

10. 4-hydroxyphenyllactate:NAD+ oxidoreductase
   NAD-c0 + HPL-c0 -> H+-c0 + NADH-c0 + p-hydroxyphenylpyruvate-c0  (c 8)
   Genes: HLX50_05320 and HLX50_12215 and HLX50_21100

11. 4-Hydroxyphenyllactate:NADP+ oxidoreductase
   H+-c0 + p-hydroxyphenylpyruvate-c0 + NADPH-c0 -> NADP-c0 + HPL-c0  (c 8)
   Genes: HLX50_05355 or HLX50_09775 or HLX50_10420 or HLX50_18945 or HLX50_19225

12. Phenyllactate:NADP+ oxidoreductase
   NADP-c0 + PLCT-c0 -> H+-c0 + Phenylpyruvate-c0 + NADPH-c0  (c 8)
   Genes: HLX50_21005

13. Phenyllactate:NADP+ oxidoreductase
   H+-c0 + Phenylpyruvate-c0 + NADPH-c0 -> NADP-c0 + PLCT-c0  (c 8)

14. 4-Hydroxyphenyllactate:NADP+ oxidoreductase
   NADP-c0 + HPL-c0 -> H+-c0 + p-hydroxyphenylpyruvate-c0 + NADPH-c0  (c 8)
   Genes: HLX50_08110

15. (E)-cinnamoyl-CoA:(R)-phenyllactate CoA-transferase
   PLCT-c0 + (E)-Cinnamoyl-CoA-c0 -> (R)-Phenyllactyl-CoA-c0 + (E)-Cinnamate-c0  (c 8)
   Genes: HLX50_12585

16. (E)-cinnamoyl-CoA:(R)-phenyllactate CoA-transferase
   (R)-Phenyllactyl-CoA-c0 + (E)-Cinnamate-c0 -> PLCT-c0 + (E)-Cinnamoyl-CoA-c0  (c 8)

Subsystem: L-tyrosine degradation V (Stickland reaction)